Organism: Homo sapiens

Associated metabolites:
PA(i-16:0/20:5(6E,8Z,11Z,14Z,17Z)-OH(5)); PA(i-16:0/20:5(7Z,9Z,11E,13E,17Z)-3OH(5,6,15)); PA(i-16:0/22:5(4Z,7Z,10Z,13Z,19Z)-O(16,17)); PA(i-16:0/22:6(4Z,7Z,10Z,12E,16Z,19Z)-OH(14)); PA(i-16:0/22:6(4Z,7Z,10Z,13E,15E,19Z)-OH(17)); PA(i-16:0/22:6(4Z,7Z,11E,13Z,15E,19Z)-2OH(10S,17)); PA(i-16:0/22:6(4Z,8Z,10Z,13Z,16Z,19Z)-OH(7)); PA(i-16:0/22:6(5Z,7Z,10Z,13Z,16Z,19Z)-OH(4)); PA(i-16:0/22:6(5Z,8E,10Z,13Z,15E,19Z)-2OH(7S, 17S)); PA(i-16:0/5-iso PGF2VI); PA(i-16:0/6 keto-PGF1alpha); PA(i-16:0/LTE4); PA(i-16:0/PGD1); PA(i-16:0/PGD2); PA(i-16:0/PGE1); PA(i-16:0/PGE2); PA(i-16:0/PGF1alpha); PA(i-16:0/PGF2alpha); PA(i-16:0/PGJ2); PA(i-16:0/TXB2); PA(i-17:0/18:1(12Z)-2OH(9,10)); PA(i-17:0/18:1(12Z)-O(9S,10R)); PA(i-17:0/18:1(9Z)-O(12,13)); PA(i-17:0/18:2(10E,12Z)+=O(9)); PA(i-17:0/18:2(9Z,11E)+=O(13)); PA(i-17:0/18:3(10,12,15)-OH(9)); PA(i-17:0/18:3(9,11,15)-OH(13)); PA(i-17:0/20:3(5Z,11Z,14Z)-O(8,9)); PA(i-17:0/20:3(5Z,8Z,11Z)-O(14R,15S)); PA(i-17:0/20:3(5Z,8Z,14Z)-O(11S,12R)); PA(i-17:0/20:3(6,8,11)-OH(5)); PA(i-17:0/20:3(8Z,11Z,14Z)-2OH(5,6)); PA(i-17:0/20:3(8Z,11Z,14Z)-O(5,6)); PA(i-17:0/20:4(5E,8Z,12Z,14Z)-OH(11R)); PA(i-17:0/20:4(5Z,7E,11Z,14Z)-OH(9)); PA(i-17:0/20:4(5Z,8Z,10E,14Z)-OH(12S)); PA(i-17:0/20:4(5Z,8Z,11Z,13E)+=O(15)); PA(i-17:0/20:4(5Z,8Z,11Z,13E)-OH(15S)); PA(i-17:0/20:4(5Z,8Z,11Z,14Z)-OH(16R)); PA(i-17:0/20:4(5Z,8Z,11Z,14Z)-OH(17)); PA(i-17:0/20:4(5Z,8Z,11Z,14Z)-OH(18R)); PA(i-17:0/20:4(5Z,8Z,11Z,14Z)-OH(19S)); PA(i-17:0/20:4(5Z,8Z,11Z,14Z)-OH(20)); PA(i-17:0/20:4(6E,8Z,11Z,13E)-2OH(5S,15S)); PA(i-17:0/20:4(6E,8Z,11Z,14Z)+=O(5)); PA(i-17:0/20:4(6E,8Z,11Z,14Z)-OH(5S)); PA(i-17:0/20:4(6Z,8E,10E,14Z)-2OH(5S,12R)); PA(i-17:0/20:4(7E,9E,11Z,13E)-3OH(5S,6R,15S)); PA(i-17:0/20:4(8Z,11Z,14Z,17Z)-2OH(5S,6R)); PA(i-17:0/20:5(5Z,8Z,10E,14Z,17Z)-OH(12)); PA(i-17:0/20:5(5Z,8Z,11Z,14Z,16E)-OH(18)); PA(i-17:0/20:5(5Z,8Z,11Z,14Z,16E)-OH(18R)); PA(i-17:0/20:5(6E,8Z,11Z,14Z,17Z)-OH(5)); PA(i-17:0/20:5(7Z,9Z,11E,13E,17Z)-3OH(5,6,15)); PA(i-17:0/22:5(4Z,7Z,10Z,13Z,19Z)-O(16,17)); PA(i-17:0/22:6(4Z,7Z,10Z,12E,16Z,19Z)-OH(14)); PA(i-17:0/22:6(4Z,7Z,10Z,13E,15E,19Z)-OH(17)); PA(i-17:0/22:6(4Z,7Z,11E,13Z,15E,19Z)-2OH(10S,17)); PA(i-17:0/22:6(5Z,7Z,10Z,13Z,16Z,19Z)-OH(4)); PA(i-17:0/22:6(5Z,8E,10Z,13Z,15E,19Z)-2OH(7S, 17S)); PA(i-17:0/5-iso PGF2VI); PA(i-17:0/6 keto-PGF1alpha); PA(i-17:0/LTE4); PA(i-17:0/PGD1); PA(i-17:0/PGD2); PA(i-17:0/PGE1); PA(i-17:0/PGE2); PA(i-17:0/PGF1alpha); PA(i-17:0/PGF2alpha); PA(i-17:0/PGJ2); PA(i-17:0/TXB2); PA(i-18:0/18:1(12Z)-2OH(9,10)); PA(i-18:0/18:1(12Z)-O(9S,10R)); PA(i-18:0/18:1(9Z)-O(12,13)); PA(i-18:0/18:2(10E,12Z)+=O(9)); PA(i-18:0/18:2(9Z,11E)+=O(13)); PA(i-18:0/18:3(10,12,15)-OH(9)); PA(i-18:0/18:3(9,11,15)-OH(13)); PA(i-18:0/20:3(5Z,11Z,14Z)-O(8,9)); PA(i-18:0/20:3(5Z,8Z,11Z)-O(14R,15S)); PA(i-18:0/20:3(5Z,8Z,14Z)-O(11S,12R)); PA(i-18:0/20:3(6,8,11)-OH(5)); PA(i-18:0/20:3(8Z,11Z,14Z)-2OH(5,6)); PA(i-18:0/20:3(8Z,11Z,14Z)-O(5,6)); PA(i-18:0/20:4(5E,8Z,12Z,14Z)-OH(11R)); PA(i-18:0/20:4(5Z,7E,11Z,14Z)-OH(9)); PA(i-18:0/20:4(5Z,8Z,10E,14Z)-OH(12S)); PA(i-18:0/20:4(5Z,8Z,11Z,13E)+=O(15)); PA(i-18:0/20:4(5Z,8Z,11Z,13E)-OH(15S)); PA(i-18:0/20:4(5Z,8Z,11Z,14Z)-OH(16R)); PA(i-18:0/20:4(5Z,8Z,11Z,14Z)-OH(17)); PA(i-18:0/20:4(5Z,8Z,11Z,14Z)-OH(18R)); PA(i-18:0/20:4(5Z,8Z,11Z,14Z)-OH(19S)); PA(i-18:0/20:4(5Z,8Z,11Z,14Z)-OH(20)); PA(i-18:0/20:4(6E,8Z,11Z,13E)-2OH(5S,15S)); PA(i-18:0/20:4(6E,8Z,11Z,14Z)+=O(5)); PA(i-18:0/20:4(6E,8Z,11Z,14Z)-OH(5S)); PA(i-18:0/20:4(6Z,8E,10E,14Z)-2OH(5S,12R)); PA(i-18:0/20:4(7E,9E,11Z,13E)-3OH(5S,6R,15S)); PA(i-18:0/20:4(8Z,11Z,14Z,17Z)-2OH(5S,6R)); PA(i-18:0/20:5(5Z,8Z,10E,14Z,17Z)-OH(12)); PA(i-18:0/20:5(5Z,8Z,11Z,14Z,16E)-OH(18)); PA(i-18:0/20:5(5Z,8Z,11Z,14Z,16E)-OH(18R)); PA(i-18:0/20:5(6E,8Z,11Z,14Z,17Z)-OH(5)); PA(i-18:0/20:5(7Z,9Z,11E,13E,17Z)-3OH(5,6,15)); PA(i-18:0/22:5(4Z,7Z,10Z,13Z,19Z)-O(16,17)); PA(i-18:0/22:6(4Z,7Z,10Z,12E,16Z,19Z)-OH(14)); PA(i-18:0/22:6(4Z,7Z,10Z,13E,15E,19Z)-OH(17)); PA(i-18:0/22:6(4Z,7Z,11E,13Z,15E,19Z)-2OH(10S,17)); PA(i-18:0/22:6(4Z,8Z,10Z,13Z,16Z,19Z)-OH(7)); PA(i-18:0/22:6(5Z,7Z,10Z,13Z,16Z,19Z)-OH(4)); PA(i-18:0/22:6(5Z,8E,10Z,13Z,15E,19Z)-2OH(7S, 17S)); PA(i-18:0/5-iso PGF2VI); PA(i-18:0/6 keto-PGF1alpha); PA(i-18:0/LTE4); PA(i-18:0/PGD1); PA(i-18:0/PGD2); PA(i-18:0/PGE1); PA(i-18:0/PGE2); PA(i-18:0/PGF1alpha); PA(i-18:0/PGF2alpha); PA(i-18:0/PGJ2); PA(i-18:0/TXB2); PA(i-19:0/18:1(12Z)-2OH(9,10)); PA(i-19:0/18:1(12Z)-O(9S,10R)); PA(i-19:0/18:1(9Z)-O(12,13)); PA(i-19:0/18:2(10E,12Z)+=O(9)); PA(i-19:0/18:2(9Z,11E)+=O(13)); PA(i-19:0/18:3(10,12,15)-OH(9)); PA(i-19:0/18:3(9,11,15)-OH(13)); PA(i-19:0/20:0); PA(i-19:0/20:3(5Z,11Z,14Z)-O(8,9)); PA(i-19:0/20:3(5Z,8Z,11Z)-O(14R,15S)); PA(i-19:0/20:3(5Z,8Z,14Z)-O(11S,12R)); PA(i-19:0/20:3(6,8,11)-OH(5)); PA(i-19:0/20:3(8Z,11Z,14Z)-2OH(5,6)); PA(i-19:0/20:3(8Z,11Z,14Z)-O(5,6)); PA(i-19:0/20:4(5E,8Z,12Z,14Z)-OH(11R)); PA(i-19:0/20:4(5Z,7E,11Z,14Z)-OH(9)); PA(i-19:0/20:4(5Z,8Z,10E,14Z)-OH(12S)); PA(i-19:0/20:4(5Z,8Z,11Z,13E)+=O(15)); PA(i-19:0/20:4(5Z,8Z,11Z,13E)-OH(15S)); PA(i-19:0/20:4(5Z,8Z,11Z,14Z)-OH(16R)); PA(i-19:0/20:4(5Z,8Z,11Z,14Z)-OH(17)); PA(i-19:0/20:4(5Z,8Z,11Z,14Z)-OH(18R)); PA(i-19:0/20:4(5Z,8Z,11Z,14Z)-OH(19S)); PA(i-19:0/20:4(5Z,8Z,11Z,14Z)-OH(20)); PA(i-19:0/20:4(6E,8Z,11Z,13E)-2OH(5S,15S)); PA(i-19:0/20:4(6E,8Z,11Z,14Z)+=O(5)); PA(i-19:0/20:4(6E,8Z,11Z,14Z)-OH(5S)); PA(i-19:0/20:4(6Z,8E,10E,14Z)-2OH(5S,12R)); PA(i-19:0/20:4(7E,9E,11Z,13E)-3OH(5S,6R,15S)); PA(i-19:0/20:4(8Z,11Z,14Z,17Z)-2OH(5S,6R)); PA(i-19:0/20:5(5Z,8Z,10E,14Z,17Z)-OH(12)); PA(i-19:0/20:5(5Z,8Z,11Z,14Z,16E)-OH(18)); PA(i-19:0/20:5(5Z,8Z,11Z,14Z,16E)-OH(18R)); PA(i-19:0/20:5(6E,8Z,11Z,14Z,17Z)-OH(5)); PA(i-19:0/20:5(7Z,9Z,11E,13E,17Z)-3OH(5,6,15)); PA(i-19:0/21:0); PA(i-19:0/22:0); PA(i-19:0/22:5(4Z,7Z,10Z,13Z,19Z)-O(16,17)); PA(i-19:0/22:6(4Z,7Z,10Z,12E,16Z,19Z)-OH(14)); PA(i-19:0/22:6(4Z,7Z,10Z,13E,15E,19Z)-OH(17)); PA(i-19:0/22:6(4Z,7Z,11E,13Z,15E,19Z)-2OH(10S,17)); PA(i-19:0/22:6(4Z,8Z,10Z,13Z,16Z,19Z)-OH(7)); PA(i-19:0/22:6(5Z,7Z,10Z,13Z,16Z,19Z)-OH(4)); PA(i-19:0/22:6(5Z,8E,10Z,13Z,15E,19Z)-2OH(7S, 17S)); PA(i-19:0/5-iso PGF2VI); PA(i-19:0/6 keto-PGF1alpha); PA(i-19:0/a-21:0); PA(i-19:0/a-25:0); PA(i-19:0/i-19:0); PA(i-19:0/i-20:0); PA(i-19:0/i-21:0); PA(i-19:0/i-22:0); PA(i-19:0/i-24:0); PA(i-19:0/LTE4); PA(i-19:0/PGD1); PA(i-19:0/PGD2); PA(i-19:0/PGE1); PA(i-19:0/PGE2); PA(i-19:0/PGF1alpha); PA(i-19:0/PGF2alpha); PA(i-19:0/PGJ2); PA(i-19:0/TXB2); PA(i-20:0/10:0); PA(i-20:0/12:0); PA(i-20:0/13:0); PA(i-20:0/14:0); PA(i-20:0/15:0); PA(i-20:0/16:0); PA(i-20:0/17:0); PA(i-20:0/18:0); PA(i-20:0/18:1(12Z)-2OH(9,10)); PA(i-20:0/18:1(12Z)-O(9S,10R)); PA(i-20:0/18:1(9Z)-O(12,13)); PA(i-20:0/18:2(10E,12Z)+=O(9)); PA(i-20:0/18:2(9Z,11E)+=O(13)); PA(i-20:0/18:3(10,12,15)-OH(9)); PA(i-20:0/18:3(9,11,15)-OH(13)); PA(i-20:0/19:0); PA(i-20:0/20:0); PA(i-20:0/20:3(5Z,11Z,14Z)-O(8,9)); PA(i-20:0/20:3(5Z,8Z,11Z)-O(14R,15S)); PA(i-20:0/20:3(5Z,8Z,14Z)-O(11S,12R)); PA(i-20:0/20:3(6,8,11)-OH(5)); PA(i-20:0/20:3(8Z,11Z,14Z)-2OH(5,6)); PA(i-20:0/20:3(8Z,11Z,14Z)-O(5,6)); PA(i-20:0/20:4(5E,8Z,12Z,14Z)-OH(11R)); PA(i-20:0/20:4(5Z,7E,11Z,14Z)-OH(9)); PA(i-20:0/20:4(5Z,8Z,10E,14Z)-OH(12S)); PA(i-20:0/20:4(5Z,8Z,11Z,13E)+=O(15)); PA(i-20:0/20:4(5Z,8Z,11Z,13E)-OH(15S)); PA(i-20:0/20:4(5Z,8Z,11Z,14Z)-OH(16R)); PA(i-20:0/20:4(5Z,8Z,11Z,14Z)-OH(17)); PA(i-20:0/20:4(5Z,8Z,11Z,14Z)-OH(18R)); PA(i-20:0/20:4(5Z,8Z,11Z,14Z)-OH(19S)); PA(i-20:0/20:4(5Z,8Z,11Z,14Z)-OH(20)); PA(i-20:0/20:4(6E,8Z,11Z,13E)-2OH(5S,15S)); PA(i-20:0/20:4(6E,8Z,11Z,14Z)+=O(5)); PA(i-20:0/20:4(6E,8Z,11Z,14Z)-OH(5S)); PA(i-20:0/20:4(6Z,8E,10E,14Z)-2OH(5S,12R)); PA(i-20:0/20:4(7E,9E,11Z,13E)-3OH(5S,6R,15S)); PA(i-20:0/20:4(8Z,11Z,14Z,17Z)-2OH(5S,6R)); PA(i-20:0/20:5(5Z,8Z,10E,14Z,17Z)-OH(12)); PA(i-20:0/20:5(5Z,8Z,11Z,14Z,16E)-OH(18)); PA(i-20:0/20:5(5Z,8Z,11Z,14Z,16E)-OH(18R)); PA(i-20:0/20:5(6E,8Z,11Z,14Z,17Z)-OH(5)); PA(i-20:0/20:5(7Z,9Z,11E,13E,17Z)-3OH(5,6,15)); PA(i-20:0/21:0); PA(i-20:0/22:0); PA(i-20:0/22:5(4Z,7Z,10Z,13Z,19Z)-O(16,17)); PA(i-20:0/22:6(4Z,7Z,10Z,12E,16Z,19Z)-OH(14)); PA(i-20:0/22:6(4Z,7Z,10Z,13E,15E,19Z)-OH(17)); PA(i-20:0/22:6(4Z,7Z,11E,13Z,15E,19Z)-2OH(10S,17)); PA(i-20:0/22:6(4Z,8Z,10Z,13Z,16Z,19Z)-OH(7)); PA(i-20:0/22:6(5Z,7Z,10Z,13Z,16Z,19Z)-OH(4)); PA(i-20:0/22:6(5Z,8E,10Z,13Z,15E,19Z)-2OH(7S, 17S)); PA(i-20:0/5-iso PGF2VI); PA(i-20:0/6 keto-PGF1alpha); PA(i-20:0/8:0); PA(i-20:0/a-13:0); PA(i-20:0/a-15:0); PA(i-20:0/a-17:0); PA(i-20:0/a-21:0); PA(i-20:0/a-25:0); PA(i-20:0/i-12:0); PA(i-20:0/i-13:0); PA(i-20:0/i-14:0); PA(i-20:0/i-15:0); PA(i-20:0/i-16:0); PA(i-20:0/i-17:0); PA(i-20:0/i-18:0); PA(i-20:0/i-19:0); PA(i-20:0/i-20:0); PA(i-20:0/i-21:0); PA(i-20:0/i-22:0); PA(i-20:0/i-24:0); PA(i-20:0/LTE4); PA(i-20:0/PGD1); PA(i-20:0/PGD2); PA(i-20:0/PGE1); PA(i-20:0/PGE2); PA(i-20:0/PGF1alpha); PA(i-20:0/PGF2alpha); PA(i-20:0/PGJ2); PA(i-20:0/TXB2); PA(i-21:0/10:0); PA(i-21:0/12:0); PA(i-21:0/13:0); PA(i-21:0/14:0); PA(i-21:0/15:0); PA(i-21:0/16:0); PA(i-21:0/17:0); PA(i-21:0/18:0); PA(i-21:0/18:1(12Z)-2OH(9,10)); PA(i-21:0/18:1(12Z)-O(9S,10R)); PA(i-21:0/18:1(9Z)-O(12,13)); PA(i-21:0/18:2(10E,12Z)+=O(9)); PA(i-21:0/18:2(9Z,11E)+=O(13)); PA(i-21:0/18:3(10,12,15)-OH(9)); PA(i-21:0/18:3(9,11,15)-OH(13)); PA(i-21:0/19:0); PA(i-21:0/20:0); PA(i-21:0/20:3(5Z,11Z,14Z)-O(8,9)); PA(i-21:0/20:3(5Z,8Z,11Z)-O(14R,15S)); PA(i-21:0/20:3(5Z,8Z,14Z)-O(11S,12R)); PA(i-21:0/20:3(6,8,11)-OH(5)); PA(i-21:0/20:3(8Z,11Z,14Z)-2OH(5,6)); PA(i-21:0/20:3(8Z,11Z,14Z)-O(5,6)); PA(i-21:0/20:4(5E,8Z,12Z,14Z)-OH(11R)); PA(i-21:0/20:4(5Z,7E,11Z,14Z)-OH(9)); PA(i-21:0/20:4(5Z,8Z,10E,14Z)-OH(12S)); PA(i-21:0/20:4(5Z,8Z,11Z,13E)+=O(15)); PA(i-21:0/20:4(5Z,8Z,11Z,13E)-OH(15S)); PA(i-21:0/20:4(5Z,8Z,11Z,14Z)-OH(16R)); PA(i-21:0/20:4(5Z,8Z,11Z,14Z)-OH(17)); PA(i-21:0/20:4(5Z,8Z,11Z,14Z)-OH(18R)); PA(i-21:0/20:4(5Z,8Z,11Z,14Z)-OH(19S)); PA(i-21:0/20:4(5Z,8Z,11Z,14Z)-OH(20)); PA(i-21:0/20:4(6E,8Z,11Z,13E)-2OH(5S,15S)); PA(i-21:0/20:4(6E,8Z,11Z,14Z)+=O(5)); PA(i-21:0/20:4(6E,8Z,11Z,14Z)-OH(5S)); PA(i-21:0/20:4(6Z,8E,10E,14Z)-2OH(5S,12R)); PA(i-21:0/20:4(7E,9E,11Z,13E)-3OH(5S,6R,15S)); PA(i-21:0/20:4(8Z,11Z,14Z,17Z)-2OH(5S,6R)); PA(i-21:0/20:5(5Z,8Z,10E,14Z,17Z)-OH(12)); PA(i-21:0/20:5(5Z,8Z,11Z,14Z,16E)-OH(18)); PA(i-21:0/20:5(5Z,8Z,11Z,14Z,16E)-OH(18R)); PA(i-21:0/20:5(6E,8Z,11Z,14Z,17Z)-OH(5)); PA(i-21:0/20:5(7Z,9Z,11E,13E,17Z)-3OH(5,6,15)); PA(i-21:0/21:0); PA(i-21:0/22:0); PA(i-21:0/22:5(4Z,7Z,10Z,13Z,19Z)-O(16,17)); PA(i-21:0/22:6(4Z,7Z,10Z,12E,16Z,19Z)-OH(14)); PA(i-21:0/22:6(4Z,7Z,10Z,13E,15E,19Z)-OH(17)); PA(i-21:0/22:6(4Z,7Z,11E,13Z,15E,19Z)-2OH(10S,17)); PA(i-21:0/22:6(4Z,8Z,10Z,13Z,16Z,19Z)-OH(7)); PA(i-21:0/22:6(5Z,7Z,10Z,13Z,16Z,19Z)-OH(4)); PA(i-21:0/22:6(5Z,8E,10Z,13Z,15E,19Z)-2OH(7S, 17S)); PA(i-21:0/5-iso PGF2VI); PA(i-21:0/6 keto-PGF1alpha)

Pathways:
Cardiolipin Biosynthesis (SMP20986); Cardiolipin Biosynthesis (Barth Syndrome) (SMP0074684); Cardiolipin Biosynthesis CL(16:0/16:0/16:0/16:0) (SMP26954); Cardiolipin Biosynthesis CL(16:0/16:0/16:0/16:1(9Z)) (SMP26955); Cardiolipin Biosynthesis CL(16:0/16:0/16:0/18:0) (SMP26956); Cardiolipin Biosynthesis CL(16:0/16:0/16:0/18:1(11Z)) (SMP26957); Cardiolipin Biosynthesis CL(16:0/16:0/16:0/18:1(9Z)) (SMP26958); Cardiolipin Biosynthesis CL(16:0/16:0/16:0/18:2(9Z,12Z)) (SMP26959); Cardiolipin Biosynthesis CL(16:0/16:0/16:0/20:4(5Z,8Z,11Z,14Z)) (SMP26960); Cardiolipin Biosynthesis CL(16:0/16:0/16:0/22:5(4Z,7Z,10Z,13Z,16Z)) (SMP26961); Cardiolipin Biosynthesis CL(16:0/16:0/16:0/22:5(7Z,10Z,13Z,16Z,19Z)) (SMP26962); Cardiolipin Biosynthesis CL(16:0/16:0/16:0/22:6(4Z,7Z,10Z,13Z,16Z,19Z)) (SMP26963); Cardiolipin Biosynthesis CL(16:0/16:0/16:1(9Z)/16:0) (SMP26964); Cardiolipin Biosynthesis CL(16:0/16:0/16:1(9Z)/16:1(9Z)) (SMP26965); Cardiolipin Biosynthesis CL(16:0/16:0/16:1(9Z)/18:0) (SMP26966); Cardiolipin Biosynthesis CL(16:0/16:0/16:1(9Z)/18:1(11Z)) (SMP26967); Cardiolipin Biosynthesis CL(16:0/16:0/16:1(9Z)/18:1(9Z)) (SMP26968); Cardiolipin Biosynthesis CL(16:0/16:0/16:1(9Z)/18:2(9Z,12Z)) (SMP26969); Cardiolipin Biosynthesis CL(16:0/16:0/16:1(9Z)/20:4(5Z,8Z,11Z,14Z)) (SMP26970); Cardiolipin Biosynthesis CL(16:0/16:0/16:1(9Z)/22:5(4Z,7Z,10Z,13Z,16Z)) (SMP26971); Cardiolipin Biosynthesis CL(16:0/16:0/16:1(9Z)/22:5(7Z,10Z,13Z,16Z,19Z)) (SMP26972); Cardiolipin Biosynthesis CL(16:0/16:0/16:1(9Z)/22:6(4Z,7Z,10Z,13Z,16Z,19Z)) (SMP26973); Cardiolipin Biosynthesis CL(16:0/16:0/18:0/16:0) (SMP26974); Cardiolipin Biosynthesis CL(16:0/16:0/18:0/16:1(9Z)) (SMP26975); Cardiolipin Biosynthesis CL(16:0/16:0/18:0/18:0) (SMP26976); Cardiolipin Biosynthesis CL(16:0/16:0/18:0/18:1(11Z)) (SMP26977); Cardiolipin Biosynthesis CL(16:0/16:0/18:0/18:1(9Z)) (SMP26978); Cardiolipin Biosynthesis CL(16:0/16:0/18:0/18:2(9Z,12Z)) (SMP26979); Cardiolipin Biosynthesis CL(16:0/16:0/18:0/20:4(5Z,8Z,11Z,14Z)) (SMP26980); Cardiolipin Biosynthesis CL(16:0/16:0/18:0/22:5(4Z,7Z,10Z,13Z,16Z)) (SMP26981); Cardiolipin Biosynthesis CL(16:0/16:0/18:0/22:5(7Z,10Z,13Z,16Z,19Z)) (SMP26982); Cardiolipin Biosynthesis CL(16:0/16:0/18:0/22:6(4Z,7Z,10Z,13Z,16Z,19Z)) (SMP26983); Cardiolipin Biosynthesis CL(16:0/16:0/18:1(11Z)/16:0) (SMP26984); Cardiolipin Biosynthesis CL(16:0/16:0/18:1(11Z)/16:1(9Z)) (SMP26985); Cardiolipin Biosynthesis CL(16:0/16:0/18:1(11Z)/18:0) (SMP26986); Cardiolipin Biosynthesis CL(16:0/16:0/18:1(11Z)/18:1(11Z)) (SMP26987); Cardiolipin Biosynthesis CL(16:0/16:0/18:1(11Z)/18:1(9Z)) (SMP26988); Cardiolipin Biosynthesis CL(16:0/16:0/18:1(11Z)/18:2(9Z,12Z)) (SMP26989); Cardiolipin Biosynthesis CL(16:0/16:0/18:1(11Z)/20:4(5Z,8Z,11Z,14Z)) (SMP26990); Cardiolipin Biosynthesis CL(16:0/16:0/18:1(11Z)/22:5(4Z,7Z,10Z,13Z,16Z)) (SMP26991); Cardiolipin Biosynthesis CL(16:0/16:0/18:1(11Z)/22:5(7Z,10Z,13Z,16Z,19Z)) (SMP26992); Cardiolipin Biosynthesis CL(16:0/16:0/18:1(11Z)/22:6(4Z,7Z,10Z,13Z,16Z,19Z)) (SMP26993); Cardiolipin Biosynthesis CL(16:0/16:0/18:1(9Z)/16:0) (SMP26994); Cardiolipin Biosynthesis CL(16:0/16:0/18:1(9Z)/16:1(9Z)) (SMP26995); Cardiolipin Biosynthesis CL(16:0/16:0/18:1(9Z)/18:0) (SMP26996); Cardiolipin Biosynthesis CL(16:0/16:0/18:1(9Z)/18:1(11Z)) (SMP26997); Cardiolipin Biosynthesis CL(16:0/16:0/18:1(9Z)/18:1(9Z)) (SMP26998); Cardiolipin Biosynthesis CL(16:0/16:0/18:1(9Z)/18:2(9Z,12Z)) (SMP26999); Cardiolipin Biosynthesis CL(16:0/16:0/18:1(9Z)/20:4(5Z,8Z,11Z,14Z)) (SMP27000); Cardiolipin Biosynthesis CL(16:0/16:0/18:1(9Z)/22:5(4Z,7Z,10Z,13Z,16Z)) (SMP27001); Cardiolipin Biosynthesis CL(16:0/16:0/18:1(9Z)/22:5(7Z,10Z,13Z,16Z,19Z)) (SMP27002); Cardiolipin Biosynthesis CL(16:0/16:0/18:1(9Z)/22:6(4Z,7Z,10Z,13Z,16Z,19Z)) (SMP27003); Cardiolipin Biosynthesis CL(16:0/16:0/18:2(9Z,12Z)/16:0) (SMP27004); Cardiolipin Biosynthesis CL(16:0/16:0/18:2(9Z,12Z)/16:1(9Z)) (SMP27005); Cardiolipin Biosynthesis CL(16:0/16:0/18:2(9Z,12Z)/18:0) (SMP27006); Cardiolipin Biosynthesis CL(16:0/16:0/18:2(9Z,12Z)/18:1(11Z)) (SMP27007); Cardiolipin Biosynthesis CL(16:0/16:0/18:2(9Z,12Z)/18:1(9Z)) (SMP27008); Cardiolipin Biosynthesis CL(16:0/16:0/18:2(9Z,12Z)/18:2(9Z,12Z)) (SMP27009); Cardiolipin Biosynthesis CL(16:0/16:0/18:2(9Z,12Z)/20:4(5Z,8Z,11Z,14Z)) (SMP27010); Cardiolipin Biosynthesis CL(16:0/16:0/18:2(9Z,12Z)/22:5(4Z,7Z,10Z,13Z,16Z)) (SMP27011); Cardiolipin Biosynthesis CL(16:0/16:0/18:2(9Z,12Z)/22:5(7Z,10Z,13Z,16Z,19Z)) (SMP27012); Cardiolipin Biosynthesis CL(16:0/16:0/18:2(9Z,12Z)/22:6(4Z,7Z,10Z,13Z,16Z,19Z)) (SMP27013); Cardiolipin Biosynthesis CL(16:0/16:0/20:4(5Z,8Z,11Z,14Z)/16:0) (SMP27014); Cardiolipin Biosynthesis CL(16:0/16:0/20:4(5Z,8Z,11Z,14Z)/16:1(9Z)) (SMP27015); Cardiolipin Biosynthesis CL(16:0/16:0/20:4(5Z,8Z,11Z,14Z)/18:0) (SMP27016); Cardiolipin Biosynthesis CL(16:0/16:0/20:4(5Z,8Z,11Z,14Z)/18:1(11Z)) (SMP27017); Cardiolipin Biosynthesis CL(16:0/16:0/20:4(5Z,8Z,11Z,14Z)/18:1(9Z)) (SMP27018); Cardiolipin Biosynthesis CL(16:0/16:0/20:4(5Z,8Z,11Z,14Z)/18:2(9Z,12Z)) (SMP27019); Cardiolipin Biosynthesis CL(16:0/16:0/20:4(5Z,8Z,11Z,14Z)/20:4(5Z,8Z,11Z,14Z)) (SMP27020); Cardiolipin Biosynthesis CL(16:0/16:0/20:4(5Z,8Z,11Z,14Z)/22:5(4Z,7Z,10Z,13Z,16Z)) (SMP27021); Cardiolipin Biosynthesis CL(16:0/16:0/20:4(5Z,8Z,11Z,14Z)/22:5(7Z,10Z,13Z,16Z,19Z)) (SMP27022); Cardiolipin Biosynthesis CL(16:0/16:0/20:4(5Z,8Z,11Z,14Z)/22:6(4Z,7Z,10Z,13Z,16Z,19Z)) (SMP27023); Cardiolipin Biosynthesis CL(16:0/16:0/22:5(4Z,7Z,10Z,13Z,16Z)/16:0) (SMP27024); Cardiolipin Biosynthesis CL(16:0/16:0/22:5(4Z,7Z,10Z,13Z,16Z)/16:1(9Z)) (SMP27025); Cardiolipin Biosynthesis CL(16:0/16:0/22:5(4Z,7Z,10Z,13Z,16Z)/18:0) (SMP27026); Cardiolipin Biosynthesis CL(16:0/16:0/22:5(4Z,7Z,10Z,13Z,16Z)/18:1(11Z)) (SMP27027); Cardiolipin Biosynthesis CL(16:0/16:0/22:5(4Z,7Z,10Z,13Z,16Z)/18:1(9Z)) (SMP27028); Cardiolipin Biosynthesis CL(16:0/16:0/22:5(4Z,7Z,10Z,13Z,16Z)/18:2(9Z,12Z)) (SMP27029); Cardiolipin Biosynthesis CL(16:0/16:0/22:5(4Z,7Z,10Z,13Z,16Z)/20:4(5Z,8Z,11Z,14Z)) (SMP27030); Cardiolipin Biosynthesis CL(16:0/16:0/22:5(4Z,7Z,10Z,13Z,16Z)/22:5(4Z,7Z,10Z,13Z,16Z)) (SMP27031); Cardiolipin Biosynthesis CL(16:0/16:0/22:5(4Z,7Z,10Z,13Z,16Z)/22:5(7Z,10Z,13Z,16Z,19Z)) (SMP27032); Cardiolipin Biosynthesis CL(16:0/16:0/22:5(4Z,7Z,10Z,13Z,16Z)/22:6(4Z,7Z,10Z,13Z,16Z,19Z)) (SMP27033); Cardiolipin Biosynthesis CL(16:0/16:0/22:5(7Z,10Z,13Z,16Z,19Z)/16:0) (SMP27034); Cardiolipin Biosynthesis CL(16:0/16:0/22:5(7Z,10Z,13Z,16Z,19Z)/16:1(9Z)) (SMP27035); Cardiolipin Biosynthesis CL(16:0/16:0/22:5(7Z,10Z,13Z,16Z,19Z)/18:0) (SMP27036); Cardiolipin Biosynthesis CL(16:0/16:0/22:5(7Z,10Z,13Z,16Z,19Z)/18:1(11Z)) (SMP27037); Cardiolipin Biosynthesis CL(16:0/16:0/22:5(7Z,10Z,13Z,16Z,19Z)/18:1(9Z)) (SMP27038); Cardiolipin Biosynthesis CL(16:0/16:0/22:5(7Z,10Z,13Z,16Z,19Z)/18:2(9Z,12Z)) (SMP27039); Cardiolipin Biosynthesis CL(16:0/16:0/22:5(7Z,10Z,13Z,16Z,19Z)/20:4(5Z,8Z,11Z,14Z)) (SMP27040); Cardiolipin Biosynthesis CL(16:0/16:0/22:5(7Z,10Z,13Z,16Z,19Z)/22:5(4Z,7Z,10Z,13Z,16Z)) (SMP27041); Cardiolipin Biosynthesis CL(16:0/16:0/22:5(7Z,10Z,13Z,16Z,19Z)/22:5(7Z,10Z,13Z,16Z,19Z)) (SMP27042); Cardiolipin Biosynthesis CL(16:0/16:0/22:5(7Z,10Z,13Z,16Z,19Z)/22:6(4Z,7Z,10Z,13Z,16Z,19Z)) (SMP27044); Cardiolipin Biosynthesis CL(16:0/16:0/22:6(4Z,7Z,10Z,13Z,16Z,19Z)/16:0) (SMP27045); Cardiolipin Biosynthesis CL(16:0/16:0/22:6(4Z,7Z,10Z,13Z,16Z,19Z)/16:1(9Z)) (SMP27046); Cardiolipin Biosynthesis CL(16:0/16:0/22:6(4Z,7Z,10Z,13Z,16Z,19Z)/18:0) (SMP27047); Cardiolipin Biosynthesis CL(16:0/16:0/22:6(4Z,7Z,10Z,13Z,16Z,19Z)/18:1(11Z)) (SMP27048); Cardiolipin Biosynthesis CL(16:0/16:0/22:6(4Z,7Z,10Z,13Z,16Z,19Z)/18:1(9Z)) (SMP27049); Cardiolipin Biosynthesis CL(16:0/16:0/22:6(4Z,7Z,10Z,13Z,16Z,19Z)/18:2(9Z,12Z)) (SMP27050); Cardiolipin Biosynthesis CL(16:0/16:0/22:6(4Z,7Z,10Z,13Z,16Z,19Z)/20:4(5Z,8Z,11Z,14Z)) (SMP27051); Cardiolipin Biosynthesis CL(16:0/16:0/22:6(4Z,7Z,10Z,13Z,16Z,19Z)/22:5(4Z,7Z,10Z,13Z,16Z)) (SMP27052); Cardiolipin Biosynthesis CL(16:0/16:0/22:6(4Z,7Z,10Z,13Z,16Z,19Z)/22:5(7Z,10Z,13Z,16Z,19Z)) (SMP27053); Cardiolipin Biosynthesis CL(16:0/16:0/22:6(4Z,7Z,10Z,13Z,16Z,19Z)/22:6(4Z,7Z,10Z,13Z,16Z,19Z)) (SMP27054); Cardiolipin Biosynthesis CL(16:0/16:1(9Z)/16:0/16:1(9Z)) (SMP27055); Cardiolipin Biosynthesis CL(16:0/16:1(9Z)/16:0/18:1(11Z)) (SMP27056); Cardiolipin Biosynthesis CL(16:0/16:1(9Z)/16:0/18:1(9Z)) (SMP27057); Cardiolipin Biosynthesis CL(16:0/16:1(9Z)/16:0/18:2(9Z,12Z)) (SMP27058); Cardiolipin Biosynthesis CL(16:0/16:1(9Z)/16:0/20:4(5Z,8Z,11Z,14Z)) (SMP27059); Cardiolipin Biosynthesis CL(16:0/16:1(9Z)/16:0/22:5(4Z,7Z,10Z,13Z,16Z)) (SMP27060); Cardiolipin Biosynthesis CL(16:0/16:1(9Z)/16:0/22:5(7Z,10Z,13Z,16Z,19Z)) (SMP27061); Cardiolipin Biosynthesis CL(16:0/16:1(9Z)/16:0/22:6(4Z,7Z,10Z,13Z,16Z,19Z)) (SMP27062); Cardiolipin Biosynthesis CL(16:0/16:1(9Z)/16:1(9Z)/16:0) (SMP27063); Cardiolipin Biosynthesis CL(16:0/16:1(9Z)/16:1(9Z)/16:1(9Z)) (SMP27064); Cardiolipin Biosynthesis CL(16:0/16:1(9Z)/16:1(9Z)/18:0) (SMP27065); Cardiolipin Biosynthesis CL(16:0/16:1(9Z)/16:1(9Z)/18:1(11Z)) (SMP27066); Cardiolipin Biosynthesis CL(16:0/16:1(9Z)/16:1(9Z)/18:1(9Z)) (SMP27067); Cardiolipin Biosynthesis CL(16:0/16:1(9Z)/16:1(9Z)/18:2(9Z,12Z)) (SMP27068); Cardiolipin Biosynthesis CL(16:0/16:1(9Z)/16:1(9Z)/20:4(5Z,8Z,11Z,14Z)) (SMP27069); Cardiolipin Biosynthesis CL(16:0/16:1(9Z)/16:1(9Z)/22:5(4Z,7Z,10Z,13Z,16Z)) (SMP27070); Cardiolipin Biosynthesis CL(16:0/16:1(9Z)/16:1(9Z)/22:5(7Z,10Z,13Z,16Z,19Z)) (SMP27071); Cardiolipin Biosynthesis CL(16:0/16:1(9Z)/16:1(9Z)/22:6(4Z,7Z,10Z,13Z,16Z,19Z)) (SMP27072); Cardiolipin Biosynthesis CL(16:0/16:1(9Z)/18:0/16:0) (SMP27073); Cardiolipin Biosynthesis CL(16:0/16:1(9Z)/18:0/16:1(9Z)) (SMP27074); Cardiolipin Biosynthesis CL(16:0/16:1(9Z)/18:0/18:0) (SMP27075); Cardiolipin Biosynthesis CL(16:0/16:1(9Z)/18:1(11Z)/16:0) (SMP27076); Cardiolipin Biosynthesis CL(16:0/16:1(9Z)/18:1(11Z)/16:1(9Z)) (SMP27077); Cardiolipin Biosynthesis CL(16:0/16:1(9Z)/18:1(11Z)/18:1(11Z)) (SMP27078); Cardiolipin Biosynthesis CL(16:0/16:1(9Z)/18:1(11Z)/18:1(9Z)) (SMP27079); Cardiolipin Biosynthesis CL(16:0/16:1(9Z)/18:1(9Z)/16:0) (SMP27080); Cardiolipin Biosynthesis CL(16:0/16:1(9Z)/18:1(9Z)/16:1(9Z)) (SMP27081); Cardiolipin Biosynthesis CL(16:0/16:1(9Z)/18:1(9Z)/18:1(11Z)) (SMP27082); Cardiolipin Biosynthesis CL(16:0/16:1(9Z)/18:1(9Z)/18:1(9Z)) (SMP27083); Cardiolipin Biosynthesis CL(16:0/16:1(9Z)/18:2(9Z,12Z)/16:0) (SMP27084); Cardiolipin Biosynthesis CL(16:0/16:1(9Z)/18:2(9Z,12Z)/16:1(9Z)) (SMP27085); Cardiolipin Biosynthesis CL(16:0/16:1(9Z)/18:2(9Z,12Z)/18:2(9Z,12Z)) (SMP27086); Cardiolipin Biosynthesis CL(16:0/16:1(9Z)/20:4(5Z,8Z,11Z,14Z)/16:0) (SMP27087); Cardiolipin Biosynthesis CL(16:0/16:1(9Z)/20:4(5Z,8Z,11Z,14Z)/16:1(9Z)) (SMP27088); Cardiolipin Biosynthesis CL(16:0/16:1(9Z)/20:4(5Z,8Z,11Z,14Z)/20:4(5Z,8Z,11Z,14Z)) (SMP27089); Cardiolipin Biosynthesis CL(16:0/16:1(9Z)/22:5(4Z,7Z,10Z,13Z,16Z)/16:0) (SMP27090); Cardiolipin Biosynthesis CL(16:0/16:1(9Z)/22:5(4Z,7Z,10Z,13Z,16Z)/16:1(9Z)) (SMP27091); Cardiolipin Biosynthesis CL(16:0/16:1(9Z)/22:5(4Z,7Z,10Z,13Z,16Z)/22:5(4Z,7Z,10Z,13Z,16Z)) (SMP27092); Cardiolipin Biosynthesis CL(16:0/16:1(9Z)/22:5(4Z,7Z,10Z,13Z,16Z)/22:5(7Z,10Z,13Z,16Z,19Z)) (SMP27093); Cardiolipin Biosynthesis CL(16:0/16:1(9Z)/22:5(7Z,10Z,13Z,16Z,19Z)/16:0) (SMP27094); Cardiolipin Biosynthesis CL(16:0/16:1(9Z)/22:5(7Z,10Z,13Z,16Z,19Z)/16:1(9Z)) (SMP27095); Cardiolipin Biosynthesis CL(16:0/16:1(9Z)/22:5(7Z,10Z,13Z,16Z,19Z)/22:5(4Z,7Z,10Z,13Z,16Z)) (SMP27096); Cardiolipin Biosynthesis CL(16:0/16:1(9Z)/22:5(7Z,10Z,13Z,16Z,19Z)/22:5(7Z,10Z,13Z,16Z,19Z)) (SMP27097); Cardiolipin Biosynthesis CL(16:0/16:1(9Z)/22:6(4Z,7Z,10Z,13Z,16Z,19Z)/16:0) (SMP27098); Cardiolipin Biosynthesis CL(16:0/16:1(9Z)/22:6(4Z,7Z,10Z,13Z,16Z,19Z)/16:1(9Z)) (SMP27099); Cardiolipin Biosynthesis CL(16:0/16:1(9Z)/22:6(4Z,7Z,10Z,13Z,16Z,19Z)/22:6(4Z,7Z,10Z,13Z,16Z,19Z)) (SMP27100); Cardiolipin Biosynthesis CL(16:0/18:0/16:0/16:1(9Z)) (SMP27101); Cardiolipin Biosynthesis CL(16:0/18:0/16:0/18:0) (SMP27102); Cardiolipin Biosynthesis CL(16:0/18:0/16:0/18:1(11Z)) (SMP27103); Cardiolipin Biosynthesis CL(16:0/18:0/16:0/18:1(9Z)) (SMP27104); Cardiolipin Biosynthesis CL(16:0/18:0/16:0/18:2(9Z,12Z)) (SMP27105); Cardiolipin Biosynthesis CL(16:0/18:0/16:0/20:4(5Z,8Z,11Z,14Z)) (SMP27106); Cardiolipin Biosynthesis CL(16:0/18:0/16:0/22:5(4Z,7Z,10Z,13Z,16Z)) (SMP27107); Cardiolipin Biosynthesis CL(16:0/18:0/16:0/22:5(7Z,10Z,13Z,16Z,19Z)) (SMP27108); Cardiolipin Biosynthesis CL(16:0/18:0/16:0/22:6(4Z,7Z,10Z,13Z,16Z,19Z)) (SMP27109); Cardiolipin Biosynthesis CL(16:0/18:0/16:1(9Z)/16:0) (SMP27110); Cardiolipin Biosynthesis CL(16:0/18:0/16:1(9Z)/16:1(9Z)) (SMP27111); Cardiolipin Biosynthesis CL(16:0/18:0/16:1(9Z)/18:0) (SMP27112)

Protein: Phosphatidate cytidylyltransferase 2 (gene CDS2, UniProt O95674, HMDBP00746, locus 20p13); also called CDP-DAG synthase 2, CDP-DG synthase 2, CDP-diacylglycerol synthase 2, CDP-diglyceride pyrophosphorylase 2, CDP-diglyceride synthase 2, CDS 2, CTP:phosphatidate cytidylyltransferase 2 (part 13 of 91)